The Consensus Genome-Scale Metabolic Model of Yeast (hongzhonglu/digital_cell_course): Transport [vm, ce]
Organism: Saccharomyces cerevisiae S288C
8 reactions.

1. 1-phosphatidyl-1D-myo-inositol 3,5-bisphosphate (1-16:0, 2-16:1) transport, vacuolar membrane-cell envelope
   1-phosphatidyl-1D-myo-inositol 3,5-bisphosphate (1-16:0, 2-16:1) [vacuolar membrane] <-> 1-phosphatidyl-1D-myo-inositol 3,5-bisphosphate (1-16:0, 2-16:1) [cell envelope]

2. 1-phosphatidyl-1D-myo-inositol 3,5-bisphosphate (1-16:1, 2-16:1) transport, vacuolar membrane-cell envelope
   1-phosphatidyl-1D-myo-inositol 3,5-bisphosphate (1-16:1, 2-16:1) [vacuolar membrane] <-> 1-phosphatidyl-1D-myo-inositol 3,5-bisphosphate (1-16:1, 2-16:1) [cell envelope]

3. 1-phosphatidyl-1D-myo-inositol 3,5-bisphosphate (1-18:0, 2-16:1) transport, vacuolar membrane-cell envelope
   1-phosphatidyl-1D-myo-inositol 3,5-bisphosphate (1-18:0, 2-16:1) [vacuolar membrane] <-> 1-phosphatidyl-1D-myo-inositol 3,5-bisphosphate (1-18:0, 2-16:1) [cell envelope]

4. 1-phosphatidyl-1D-myo-inositol 3,5-bisphosphate (1-18:1, 2-16:1) transport, vacuolar membrane-cell envelope
   1-phosphatidyl-1D-myo-inositol 3,5-bisphosphate (1-18:1, 2-16:1) [vacuolar membrane] <-> 1-phosphatidyl-1D-myo-inositol 3,5-bisphosphate (1-18:1, 2-16:1) [cell envelope]

5. 1-phosphatidyl-1D-myo-inositol 3,5-bisphosphate (1-16:0, 2-18:1) transport, vacuolar membrane-cell envelope
   1-phosphatidyl-1D-myo-inositol 3,5-bisphosphate (1-16:0, 2-18:1) [vacuolar membrane] <-> 1-phosphatidyl-1D-myo-inositol 3,5-bisphosphate (1-16:0, 2-18:1) [cell envelope]

6. 1-phosphatidyl-1D-myo-inositol 3,5-bisphosphate (1-16:1, 2-18:1) transport, vacuolar membrane-cell envelope
   1-phosphatidyl-1D-myo-inositol 3,5-bisphosphate (1-16:1, 2-18:1) [vacuolar membrane] <-> 1-phosphatidyl-1D-myo-inositol 3,5-bisphosphate (1-16:1, 2-18:1) [cell envelope]

7. 1-phosphatidyl-1D-myo-inositol 3,5-bisphosphate (1-18:0, 2-18:1) transport, vacuolar membrane-cell envelope
   1-phosphatidyl-1D-myo-inositol 3,5-bisphosphate (1-18:0, 2-18:1) [vacuolar membrane] <-> 1-phosphatidyl-1D-myo-inositol 3,5-bisphosphate (1-18:0, 2-18:1) [cell envelope]

8. 1-phosphatidyl-1D-myo-inositol 3,5-bisphosphate (1-18:1, 2-18:1) transport, vacuolar membrane-cell envelope
   1-phosphatidyl-1D-myo-inositol 3,5-bisphosphate (1-18:1, 2-18:1) [vacuolar membrane] <-> 1-phosphatidyl-1D-myo-inositol 3,5-bisphosphate (1-18:1, 2-18:1) [cell envelope]